# De Novo Triacylglycerol Biosynthesis TG(a-21:0/a-21:0/a-15:0) (SMP0110559, PW111602)

Organism: Bos taurus
Category: Metabolic

## Summary
A triglyceride (TG, triacylglycerol, TAG, or triacylglyceride) is an ester derived from glycerol and three fatty acids. Triglycerides are the main constituents of body fat in humans and other animals, as well as vegetable fat. They are also present in the blood to enable the bidirectional transference of adipose fat and blood glucose from the liver, and are a major component of human skin oils (Wikipedia). De novo biosynthesis of triglycerides is also known as the phosphatidic acid pathway, and it is mainly associated with the liver and adipose tissue. All membrane-localized enzymes are coloured dark green in the image. First, dihydroxyacetone phosphate (or glycerone phosphate) from glycolysis is used by the cytosolic enzyme glycerol-3-phosphate dehydrogenase [NAD(+)] to synthesize sn-glycerol 3-phosphate. Second, the mitochondrial outer membrane enzyme glycerol-3-phosphate acyltransferase esterifies an acyl-group to the sn-1 position of sn-glycerol 3-phosphate to form 1-acyl-sn-glycerol 3-phosphate (lysophosphatidic acid or LPA). The next three steps are localized to the endoplasmic reticulum membrane. The enzyme 1-acyl-sn-glycerol-3-phosphate acyltransferase converts LPA into phosphatidic acid (1,2-diacyl-sn-glycerol 3-phosphate) by esterifying an acyl-group to the sn-2 position of the glycerol backbone. Next, magnesium-dependent phosphatidate phosphatase catalyzes the conversion of phosphatidic acid into diacylglycerol. Last, the enzyme diacylglycerol O-acyltransferase synthesizes triacylglycerol from diacylglycerol and a fatty acyl-CoA.

## Proteins
Glycerol-3-phosphate dehydrogenase [NAD(+)], cytoplasmic (GPD1, Q5EA88); Dihydroxyacetone phosphate acyltransferase (GNPAT, A4IF87); Lipin 1 (LPIN1, E1BPE8); Diacylglycerol O-acyltransferase 1 (DGAT1, Q8MK44); 1-acyl-sn-glycerol-3-phosphate acyltransferase alpha (AGPAT1, Q95JH2)

## Metabolites
Anteisoheneicosanoyl-CoA; Anteisopentadecanoyl-CoA; Coenzyme A; DG(a-21:0/a-21:0/0:0); Dihydroxyacetone phosphate; Glycerol 3-phosphate; Hydrogen Ion; LPA(a-21:0/0:0); NAD; NADH; PA(a-21:0/a-21:0); Phosphate; TG(a-21:0/a-21:0/a-15:0); Water

## Steps
1. NADH + Dihydroxyacetone phosphate + Hydrogen Ion => NAD + Glycerol 3-phosphate; enzyme: Glycerol-3-phosphate dehydrogenase [NAD(+)], cytoplasmic (GPD1)
2. Anteisoheneicosanoyl-CoA + Glycerol 3-phosphate => Coenzyme A + LPA(a-21:0/0:0); enzyme: Dihydroxyacetone phosphate acyltransferase (GNPAT)
3. Transport: LPA(a-21:0/0:0) [Mitochondrial Outer Membrane] => LPA(a-21:0/0:0) [Endoplasmic Reticulum Membrane]
4. Anteisoheneicosanoyl-CoA + LPA(a-21:0/0:0) => Coenzyme A + PA(a-21:0/a-21:0); enzyme: 1-acyl-sn-glycerol-3-phosphate acyltransferase alpha (AGPAT1)
5. Water + PA(a-21:0/a-21:0) => DG(a-21:0/a-21:0/0:0) + Phosphate; enzyme: Lipin 1 (LPIN1)
6. Anteisopentadecanoyl-CoA + DG(a-21:0/a-21:0/0:0) => Coenzyme A + TG(a-21:0/a-21:0/a-15:0); enzyme: Diacylglycerol O-acyltransferase 1 (DGAT1)

## Linked pathways
Glycolysis via Dihydroxyacetone phosphate